Ether lipid metabolism - Cellvibrio sp. KY-YJ-3
KEGG pathway cek00565
Organism: Cellvibrio sp. KY-YJ-3 (Prokaryotes > Bacteria > other Gammaproteobacteria > Cellvibrio)
The steps and any description are KEGG's general ones. This genome's genes are matched to them by orthology.
Class: Metabolism > Lipid metabolism

[Reactions]
O-1-Alk-1-enyl-2-acyl-sn-glycero-3-phosphoethanolamine => 1-(1-Alkenyl)-sn-glycero-3-phosphoethanolamine. O-1-Alk-1-enyl-2-acyl-sn-glycero-3-phosphoethanolamine + H2O <=> 1-(1-Alkenyl)-sn-glycero-3-phosphoethanolamine + Carboxylate (R07379, EC 3.1.1.4). Catalysed by phospholipase A1/A2: D0B88_07925.
1-Radyl-2-acyl-sn-glycero-3-phosphocholine => 1-Organyl-2-lyso-sn-glycero-3-phosphocholine. 1-Radyl-2-acyl-sn-glycero-3-phosphocholine + H2O <=> 1-Organyl-2-lyso-sn-glycero-3-phosphocholine + Carboxylate (R07387, EC 3.1.1.4). Catalysed by phospholipase A1/A2: D0B88_07925.
